Phenylalanine metabolism in Corynebacterium pseudotuberculosis 3/99-5
Subsystem of Path2Models BMID000000140262, a genome-scale metabolic model of Corynebacterium pseudotuberculosis 3/99-5. It holds 13 reactions and 11 genes.
The model assigns no subsystems; reactions are grouped by the KEGG pathway of their KEGG reaction, so a group may be only a fragment of its pathway. Arrows are two-way because the pipeline did not curate directions.

reaction | equation | compartment | EC | gene rule | PMID
MNXR32168_i: L-Phenylalanine:2-oxoglutarate aminotransferase | 2-oxoglutarate + L-phenylalanine <=> keto-phenylpyruvate + L-glutamate | intracellular | 2.6.1.1, 2.6.1.24, 2.6.1.42, 2.6.1.5, 2.6.1.57, 2.6.1.58, 2.6.1.60, 2.6.1.7, 2.6.1.9 | Cp3995_0123 or Cp3995_1397 or Cp3995_1533 or MetaCyc_GJTM_154_MONOMER or MetaCyc_GJTM_128_MONOMER | -
MNXR7121_i: L-phenylalanine:NAD+ oxidoreductase (deaminating) | H2O + NAD(+) + L-phenylalanine <=> H(+) + NADH(2-) + NH4(+) + keto-phenylpyruvate | intracellular | 1.4.1.20, 1.4.1.9 | Cp3995_0123 or Cp3995_1397 or Cp3995_1533 | -
MNXR60328_i: (S)-3-hydroxyacyl-CoA:NAD+ oxidoreductase | H(+) + NADH(2-) + 3-oxoadipyl-CoA(5-) <=> 3-hydroxyadipyl-CoA + NAD(+) | intracellular | 1.1.1.157, 1.1.1.35 | - | -
MNXR60329_i: (3S)-3-hydroxyacyl-CoA hydro-lyase | H2O + 2,3-didehydroadipoyl-CoA <=> 3-hydroxyadipyl-CoA | intracellular | 4.2.1.17 | Cp3995_0621 | -
MNXR353_i: acetaldehyde:NAD+ oxidoreductase (CoA-acetylating) | H(+) + NADH(2-) + acetyl-CoA(4-) <=> CoA + acetaldehyde + NAD(+) | intracellular | 1.2.1.10 | MetaCyc_GJTM_2044_MONOMER | -
MNXR10200_i: L-Phenylalanine:oxygen oxidoreductase (deaminating) | H2O + dioxygen + L-phenylalanine <=> NH4(+) + keto-phenylpyruvate + hydrogen peroxide | intracellular | 1.4.3.2 | Cp3995_0123 or Cp3995_1397 or Cp3995_1533 | -
MNXR8072_i: L-phenylalanine:pyruvate aminotransferase | pyruvate + L-phenylalanine <=> keto-phenylpyruvate + L-alanine zwitterion | intracellular | 2.6.1.58 | Cp3995_0123 or Cp3995_1397 or Cp3995_1533 | -
MNXR3787_i: N-Benzoylglycine amidohydrolase | benzoate + glycine <=> N-benzoylglycine + H2O | intracellular | 3.5.1.32 | Cp3995_1381 | -
MNXR61239_i: 2-oxepin-2(3H)-ylideneacetyl-CoA hydrolyase | H2O + oxepin-CoA <=> 3-oxo-5,6-dehydrosuberyl-CoA semialdehyde | intracellular | 3.7.1.16 | MetaCyc_GJTM_1887_MONOMER | -
MNXR61234_i: 3-oxo-5,6-dehydrosuberyl-CoA semialdehyde:NADP+ oxidoreductase | H2O + 3-oxo-5,6-dehydrosuberyl-CoA semialdehyde + NADP(+) <=> 2 H(+) + 3-oxo-5,6-dehydrosuberyl-CoA + NADPH | intracellular | 1.17.1.7 | MetaCyc_GJTM_1887_MONOMER | -
MNXR19039_i: 2-(1,2-epoxy-1,2-dihydrophenyl)acetyl-CoA isomerase | oxepin-CoA <=> 2-(1,2-epoxy-1,2-dihydrophenyl)acetyl-CoA | intracellular | 5.3.3.18 | MetaCyc_GJTM_641_MONOMER | -
MNXR19040_i: phenylacetyl-CoA:oxygen oxidoreductase (1,2-epoxidizing) | H2O + 2-(1,2-epoxy-1,2-dihydrophenyl)acetyl-CoA + NADP(+) <=> H(+) + dioxygen + phenylacetyl-CoA(4-) + NADPH | intracellular | 1.14.13.149 | MetaCyc_GJTM_548_MONOMER | -
MNXR4073_i: Phenylacetate:CoA ligase | diphosphate(3-) + AMP + phenylacetyl-CoA(4-) <=> CoA + ATP + phenylacetate | intracellular | 6.2.1.-, 6.2.1.30 | - | -

Genes: Cp3995_0123, Cp3995_1397, Cp3995_1533, MetaCyc_GJTM_154_MONOMER, MetaCyc_GJTM_128_MONOMER, Cp3995_1381, Cp3995_0621, MetaCyc_GJTM_1887_MONOMER, MetaCyc_GJTM_641_MONOMER, MetaCyc_GJTM_548_MONOMER, MetaCyc_GJTM_2044_MONOMER